One subsystem of Mus musculus (alejandrocs98/masters-thesis), a genome-scale metabolic model of Mus musculus: 6 reactions and 6 genes.

- Diphosphate + Trans,Trans,Cis-Geranylgeranyl Diphosphate ⇌ Dimethylallyl Diphosphate + Farnesyl Diphosphate in the cytoplasm. (2E, 6E)-Farnesyl Diphosphate Synthase, encoded by Ggps1 or Fdps.
- Dehydrodolichol Diphosphate, Human Liver Homolog + 20 H+ → Dolichol Diphosphate, Human Liver Homolog in the cytoplasm. HMR 7255, no gene assigned.
- 0.1 Dolichol Diphosphate, Human Liver Homolog + H2O → 0.1 Dolichyl Phosphate + H+ + Orthophosphate in the cytoplasm. Dolichyl-Diphosphate Phosphohydrolase, encoded by Dolpp1.
- 0.1 Dolichyl Phosphate + Uridine-5'-Diphosphate-Glucose → 0.1 Dolichyl Beta-D-Glucosyl Phosphate, Human Liver Homolog + Uridine Diphosphate in the endoplasmic_reticulum. UDPglucose:Dolichyl-Phosphate Beta-D-Glucosyltransferase, encoded by Alg5.
- ((N-Acetyl-D-Glucosaminyl)5-(Alpha-D-Mannosyl)2-Beta-D-Mannosyl-Diacetylchitobiosyl)-L-Asparagine (Protein) + Uridine-5'-Diphosphate-N-Acetyl-Alpha-D-Glucosamine → (GlcNAc)6 (Man)3 (Asn)1 + H+ + Uridine Diphosphate in the Golgi. HMR 7328, encoded by Mgat5.
- (GlcNAc)6 (Man)3 (Asn)1 + Uridine-5'-Diphosphate-N-Acetyl-Alpha-D-Glucosamine → (GlcNAc)7 (Man)3 (Asn)1 + H+ + Uridine Diphosphate in the Golgi. Alpha-1, 6-Mannosyl-Glycoprotein 4-Beta-N-Acetylglucosaminyltransferase, encoded by Mgat4c.

Genes: Ggps1, Fdps, Dolpp1, Alg5, Mgat5, Mgat4c

Subsystem: N-glycan metabolism